A KEGG organism pathway
Organism: Bacillus freudenreichii (Prokaryotes > Bacteria > Bacilli > Bacillus)
Genes are placed on KEGG's reference pathway by orthology. The organism may not use every step.

[Reactions]
- Sulfate => Adenylyl sulfate. ATP + Sulfate <=> Diphosphate + Adenylyl sulfate (R00529, EC 2.7.7.4). Catalysed by sulfate adenylyltransferase: sat (NCTC4823_02192).
- Hydrogen sulfide => L-Cysteine. O-Acetyl-L-serine + Hydrogen sulfide <=> L-Cysteine + Acetate (R00897, EC 2.5.1.47). Catalysed by cysteine synthase: ytkP (NCTC4823_02267), cysK (NCTC4823_04139).

The pathway described above: Sulfur cycle - Bacillus freudenreichii
KEGG pathway bfd01320
Class: Pathway map

[Modules complete in this genome]
- Cysteine biosynthesis, serine => cysteine (M00021)
